A KEGG organism pathway
Organism: Neomoorella thermoacetica DSM 521 (Prokaryotes > Bacteria > Clostridia > Neomoorella)
Derived from the reference map by orthology, which does not show that the pathway is active here.

[Reaction sequence 1]
Step 1: L-Aspartate => 4-Phospho-L-aspartate. ATP + L-Aspartate <=> ADP + 4-Phospho-L-aspartate (R00480, EC 2.7.2.4). Catalysed by aspartate kinase: MOTHE_c10270, lysC (MOTHE_c12880).
Step 2: 4-Phospho-L-aspartate => L-Aspartate 4-semialdehyde. L-Aspartate 4-semialdehyde + Orthophosphate + NADP+ <=> 4-Phospho-L-aspartate + NADPH + H+ (R02291, EC 1.2.1.11). Catalysed by aspartate-semialdehyde dehydrogenase: asd (MOTHE_c10260).
Step 3: L-Aspartate 4-semialdehyde <=> L-Homoserine. L-Homoserine + NAD+ <=> L-Aspartate 4-semialdehyde + NADH + H+ (R01773, EC 1.1.1.3). Catalysed by homoserine dehydrogenase: hom (MOTHE_c12910). Alternatively: L-Homoserine + NADP+ <=> L-Aspartate 4-semialdehyde + NADPH + H+ (R01775, EC 1.1.1.3). Catalysed by homoserine dehydrogenase: hom.
Step 4: L-Homoserine => O-Phospho-L-homoserine. ATP + L-Homoserine <=> ADP + O-Phospho-L-homoserine (R01771, EC 2.7.1.39). Catalysed by homoserine kinase: thrB (MOTHE_c12890).
Step 5: O-Phospho-L-homoserine => L-Threonine. O-Phospho-L-homoserine + H2O <=> L-Threonine + Orthophosphate (R01466, EC 4.2.3.1). Catalysed by threonine synthase: thrC1 (MOTHE_c12900), thrC2 (MOTHE_c20410).

[Reaction sequence 2]
Step 1: Glycine + Lipoylprotein <=> [Protein]-S8-aminomethyldihydrolipoyllysine + CO2 (R03425, EC 1.4.4.2). Catalysed by glycine cleavage system P protein (glycine dehydrogenase) subunit 1: gcvPA (MOTHE_c19820); glycine cleavage system P protein (glycine dehydrogenase) subunit 2: gcvPB (MOTHE_c19810).
Step 2: [Protein]-S8-aminomethyldihydrolipoyllysine + Tetrahydrofolate <=> Dihydrolipoylprotein + 5,10-Methylenetetrahydrofolate + Ammonia (R04125, EC 2.1.2.10). Catalysed by glycine cleavage system T protein (aminomethyltransferase): gcvT (MOTHE_c19840).
Step 3: Dihydrolipoylprotein => Lipoylprotein. Dihydrolipoylprotein + NAD+ <=> Lipoylprotein + NADH + H+ (R03815, EC 1.8.1.4). Catalysed by dihydrolipoyl dehydrogenase: lpd (MOTHE_c17770).
Step 4: From the substrate of step 2: Glycine + Tetrahydrofolate => Ammonia + 5,10-Methylenetetrahydrofolate. Glycine + Tetrahydrofolate + NAD+ <=> 5,10-Methylenetetrahydrofolate + Ammonia + CO2 + NADH + H+ (R01221, EC 1.4.1.27). Catalysed by glycine cleavage system P protein (glycine dehydrogenase) subunit 1: gcvPA; glycine cleavage system P protein (glycine dehydrogenase) subunit 2: gcvPB; dihydrolipoyl dehydrogenase: lpd; glycine cleavage system T protein (aminomethyltransferase): gcvT; glycine cleavage system H protein: gcvH1 (MOTHE_c03740), gcvH2 (MOTHE_c19830), gcvH3 (MOTHE_c22800).

[Reaction sequence 3 (genes listed for only part of it)]
Step 1: 3-Phospho-D-glycerate <=> 3-Phosphonooxypyruvate. 3-Phospho-D-glycerate + NAD+ <=> 3-Phosphonooxypyruvate + NADH + H+ (R01513, EC 1.1.1.95). Catalysed by D-3-phosphoglycerate dehydrogenase / 2-oxoglutarate reductase: serA (MOTHE_c00190).
Step 2: 3-Phosphonooxypyruvate <=> O-Phospho-L-serine. Reaction R04173. No gene is listed for this step.
Step 3: O-Phospho-L-serine => L-Serine. O-Phospho-L-serine + H2O <=> L-Serine + Orthophosphate (R00582, EC 3.1.3.3). Catalysed by phosphoserine phosphatase: pspA (MOTHE_c10650).

[Further reactions]
- Glycine <=> L-Serine. 5,10-Methylenetetrahydrofolate + Glycine + H2O <=> Tetrahydrofolate + L-Serine (R00945, EC 2.1.2.1). Catalysed by glycine hydroxymethyltransferase: glyA (MOTHE_c24690).
- L-Serine => Pyruvate. L-Serine <=> Pyruvate + Ammonia (R00220, EC 4.3.1.17). Catalysed by L-serine dehydratase: sdhA (MOTHE_c19850), sdhB (MOTHE_c19860).
- L-Serine => L-Tryptophan. L-Serine + Indoleglycerol phosphate <=> L-Tryptophan + D-Glyceraldehyde 3-phosphate + H2O (R02722, EC 4.2.1.20). Catalysed by tryptophan synthase alpha chain: trpA (MOTHE_c13210); tryptophan synthase beta chain: trpB (MOTHE_c13220).
- D-Glycerate => 2-Phospho-D-glycerate. D-Glycerate + ATP <=> 2-Phospho-D-glycerate + ADP (R08572, EC 2.7.1.165). Catalysed by glycerate 2-kinase: garK (MOTHE_c03380).
- 2-Phospho-D-glycerate <=> 3-Phospho-D-glycerate (R01518, EC 5.4.2.12). Catalysed by 2,3-bisphosphoglycerate-independent phosphoglycerate mutase: gpmI (MOTHE_c02810).

Name of this pathway: Glycine, serine and threonine metabolism - Neomoorella thermoacetica DSM 521
KEGG pathway mtho00260
Class: Metabolism > Amino acid metabolism

[Modules complete in this genome]
- Threonine biosynthesis, aspartate => homoserine => threonine (M00018)
- Glycine cleavage system (M00621)
